Mergem of  translated to metanetx (mergem v1.1.0) (natJimenez/eukaryo_methods): formaldehyde assimilation II (assimilatory RuMP Cycle)
Organism: an organism or community that the file does not name
6 reactions and 13 genes.

1. fructose-bisphosphate aldolase
   β-D-fructose 1,6-bisphosphate <=> D-glyceraldehyde 3-phosphate + glycerone phosphate  (cytosol)
   Genes: gp_EGW__ONE____FIVE____TWO____THREE____ZERO______FOUR____SIX______ONE__ or gp_EGV__NINE____NINE____FOUR____TWO____EIGHT______FOUR____SIX______ONE__ or gp_EGW__ZERO____NINE____EIGHT____SIX____SEVEN______FOUR____SIX______ONE__ or gp_EGW__ZERO____ONE____FIVE____NINE____SEVEN______FOUR____SIX______ONE__ or gp_EGW__ONE____ONE____SEVEN____TWO____FIVE______FOUR____SIX______ONE__

2. transketolase
   D-glyceraldehyde 3-phosphate + D-sedoheptulose 7-phosphate <=> D-ribose 5-phosphate + D-xylulose 5-phosphate  (cytosol)
   Genes: gp_EGV__NINE____TWO____ZERO____SEVEN____SIX______FOUR____SIX______ONE__ or gp_EGW__ZERO____ZERO____SEVEN____ZERO____SIX______FOUR____SIX______ONE__ or gp_EGV__NINE____THREE____SEVEN____NINE____FIVE______FOUR____SIX______ONE__

3. transketolase
   D-erythrose 4-phosphate + D-xylulose 5-phosphate <=> β-D-fructofuranose 6-phosphate + D-glyceraldehyde 3-phosphate  (cytosol)
   Genes: gp_EGV__NINE____TWO____ZERO____SEVEN____SIX______FOUR____SIX______ONE__ or gp_EGW__ZERO____ZERO____SEVEN____ZERO____SIX______FOUR____SIX______ONE__ or gp_EGV__NINE____THREE____SEVEN____NINE____FIVE______FOUR____SIX______ONE__

4. transaldolase
   D-sedoheptulose 7-phosphate + D-glyceraldehyde 3-phosphate <=> β-D-fructofuranose 6-phosphate + D-erythrose 4-phosphate  (cytosol)
   Genes: gp_EGW__ZERO____FIVE____FIVE____FOUR____THREE______FOUR____SIX______ONE__ or gp_EGW__ONE____TWO____EIGHT____EIGHT____TWO______FOUR____SIX______ONE__

5. ribulose-phosphate 3-epimerase
   D-ribulose 5-phosphate <=> D-xylulose 5-phosphate  (cytosol)
   Genes: gp_EGV__NINE____ONE____NINE____FOUR____FOUR______FOUR____SIX______ONE__

6. ribose-5-phosphate isomerase A
   D-ribose 5-phosphate <=> D-ribulose 5-phosphate  (cytosol)
   Genes: gp_EGW__ZERO____THREE____SIX____FIVE____SEVEN______FOUR____SIX______ONE__ or gp_EGW__ONE____TWO____ZERO____ZERO____ONE______FOUR____SIX______ONE__